Vitamins and Cofactor Biosynthesis in an organism or community that the file does not name
Subsystem of gapfilled (petemeng/metagenomics-best-practices), a genome-scale metabolic model of an organism or community that the file does not name. It holds 5 reactions and 3 genes.
The model file names no subsystems; reactions are grouped by the subsystem or pathway that their identifiers have in BiGG, VMH, KEGG or MetaCyc, so a group may be only a fragment of its pathway.

1. Hydroxymethylpyrimidine kinase (CTP)
   4-Amino-5-hydroxymethyl-2-methylpyrimidine + CTP -> 4-Amino-2-methyl-5-phosphomethylpyrimidine + CDP + H+  (cytosol)
   Genes: SGB_021__k141_41402_22

2. Hydroxymethylpyrimidine kinase (UTP)
   4-Amino-5-hydroxymethyl-2-methylpyrimidine + UTP -> 4-Amino-2-methyl-5-phosphomethylpyrimidine + H+ + UDP  (cytosol)
   Genes: SGB_021__k141_41402_22

3. Hydroxymethylpyrimidine kinase (GTP)
   4-Amino-5-hydroxymethyl-2-methylpyrimidine + GTP -> 4-Amino-2-methyl-5-phosphomethylpyrimidine + GDP + H+  (cytosol)
   Genes: SGB_021__k141_41402_22

4. Phosphopantothenate-cysteine ligase, EC 6.3.2.5
   D-4'-Phosphopantothenate + CTP + L-Cysteine -> N-((R)-4-Phosphopantothenoyl)-L-cysteine + CDP + H+ + Phosphate  (cytosol)
   Genes: SGB_021__k141_26572_6

5. Protoporphyrinogen oxidase (anaerobic, FAD)
   3 FAD + Protoporphyrinogen IX -> 3 FADH2 + Protoporphyrin  (cytosol)
   Genes: SGB_021__k141_31727_11

Genes: SGB_021__k141_41402_22, SGB_021__k141_26572_6, SGB_021__k141_31727_11